Path2Models BMID000000141828: Valine, leucine and isoleucine degradation
Organism: Dehalococcoides sp. (strain GT)
8 reactions and 7 genes.
The model assigns no subsystems; reactions are grouped by the KEGG pathway of their KEGG reaction, so a group may be only a fragment of its pathway. Arrows are two-way because the pipeline did not curate directions.

1. L-Isoleucine:oxygen oxidoreductase (deaminating), EC 1.4.3.2
   H2O + L-isoleucine zwitterion + dioxygen <-> NH4(+) + hydrogen peroxide + (S)-3-methyl-2-oxovalerate  (intracellular)
   Genes: DehalGT_0009
   KEGG R02197

2. L-Isoleucine:2-oxoglutarate aminotransferase, EC 2.6.1.42, 2.6.1.67
   2-oxoglutarate + L-isoleucine zwitterion <-> (S)-3-methyl-2-oxovalerate + L-glutamate  (intracellular)
   Genes: DehalGT_0009 or MetaCyc_GHAK_9_MONOMER
   KEGG R02199

3. L-Valine:2-oxoglutarate aminotransferase, EC 2.6.1.42, 2.6.1.6
   3-methyl-2-oxobutanoate + L-glutamate <-> L-valine zwitterion + 2-oxoglutarate  (intracellular)
   Genes: DehalGT_0009 or MetaCyc_GHAK_9_MONOMER
   KEGG R01214

4. L-Leucine:2-oxoglutarate aminotransferase, EC 2.6.1.42, 2.6.1.6, 2.6.1.67
   4-methyl-2-oxopentanoate + L-glutamate <-> L-leucine zwitterion + 2-oxoglutarate  (intracellular)
   Genes: DehalGT_0009 or MetaCyc_GHAK_9_MONOMER
   KEGG R01090

5. L-leucine:NAD+ oxidoreductase (deaminating), EC 1.4.1.9
   H(+) + NADH(2-) + NH4(+) + 4-methyl-2-oxopentanoate <-> L-leucine zwitterion + H2O + NAD(+)  (intracellular)
   Genes: DehalGT_0009
   KEGG R01088

6. L-Valine:NAD+ oxidoreductase(deaminating), EC 1.4.1.23, 1.4.1.9
   H(+) + NADH(2-) + NH4(+) + 3-methyl-2-oxobutanoate <-> L-valine zwitterion + H2O + NAD(+)  (intracellular)
   Genes: DehalGT_0009
   KEGG R01434

7. enzyme N6-(dihydrolipoyl)lysine:NAD+ oxidoreductase, EC 1.8.1.4
   H(+) + NADH(2-) + Enzyme N6-(lipoyl)lysine <-> dihydrolipoylprotein + NAD(+)  (intracellular)
   Genes: DehalGT_0617 or DehalGT_0618 or DehalGT_0619 or DehalGT_0620
   KEGG R07618

8. 3-methyl-2-oxobutanoate:ferredoxin oxidoreductase (decarboxylating;CoA-2-methylpropanoylating), EC 1.2.7.7
   H(+) + CO(2) + reduced ferredoxin + isobutyryl-CoA <-> CoA + oxidized ferredoxin + 3-methyl-2-oxobutanoate  (intracellular)
   Genes: MetaCyc_GHAK_628_MONOMER
   KEGG R07160